Model Exported from COBRA Toolbox (emilpaulitz/PCM): MetaCyc:phytyl diphosphate biosynthesis
Organism: an organism or community that the file does not name
30 reactions and 10 genes.

1. dihydrogeranylgeranyl-diphosphate:NADP+ oxidoreductase
   Nicotinamide adenine dinucleotide phosphate - reduced + 4 H+, proton + Geranylgeranyl_diphosphate => Nicotinamide adenine dinucleotide phosphate + Dihydrogeranylgeranyl diphosphate  (chloroplast)
   Genes: ATBur_0_1G12530
   Note: Imported from aragem model, gpr from Uniprot

2. tetrahydrogeranylgeranyl-diphosphate:NADP+ oxidoreductase
   Nicotinamide adenine dinucleotide phosphate - reduced + H+, proton + Dihydrogeranylgeranyl diphosphate => Nicotinamide adenine dinucleotide phosphate + Tetrahydrogeranylgeranyl diphosphate  (chloroplast)
   Genes: ATBur_0_1G12530
   Note: Imported from aragem model, gpr from Uniprot

3. phytyl-diphosphate:NADP+ oxidoreductase
   Nicotinamide adenine dinucleotide phosphate - reduced + Tetrahydrogeranylgeranyl diphosphate => Nicotinamide adenine dinucleotide phosphate + 2 H+, proton + [PR010401] Phytyl_diphosphate  (chloroplast)
   Genes: ATBur_0_1G12530
   Note: Imported from aragem model, gpr from Uniprot

4. dihydrogeranylgeranyl-diphosphate:NADP+ oxidoreductase
   Nicotinamide adenine dinucleotide phosphate - reduced + 4 H+, proton + Geranylgeranyl_diphosphate => Nicotinamide adenine dinucleotide phosphate + Dihydrogeranylgeranyl diphosphate  (chloroplast)
   Genes: ATBur_0_5G53030
   Note: Imported from aragem model, gpr from Uniprot

5. tetrahydrogeranylgeranyl-diphosphate:NADP+ oxidoreductase
   Nicotinamide adenine dinucleotide phosphate - reduced + H+, proton + Dihydrogeranylgeranyl diphosphate => Nicotinamide adenine dinucleotide phosphate + Tetrahydrogeranylgeranyl diphosphate  (chloroplast)
   Genes: ATBur_0_5G53030
   Note: Imported from aragem model, gpr from Uniprot

6. phytyl-diphosphate:NADP+ oxidoreductase
   Nicotinamide adenine dinucleotide phosphate - reduced + Tetrahydrogeranylgeranyl diphosphate => Nicotinamide adenine dinucleotide phosphate + 2 H+, proton + [PR010401] Phytyl_diphosphate  (chloroplast)
   Genes: ATBur_0_5G53030
   Note: Imported from aragem model, gpr from Uniprot

7. dihydrogeranylgeranyl-diphosphate:NADP+ oxidoreductase
   Nicotinamide adenine dinucleotide phosphate - reduced + 4 H+, proton + Geranylgeranyl_diphosphate => Nicotinamide adenine dinucleotide phosphate + Dihydrogeranylgeranyl diphosphate  (chloroplast)
   Genes: ATBur_0_1G24340
   Note: Imported from aragem model, gpr from Uniprot

8. tetrahydrogeranylgeranyl-diphosphate:NADP+ oxidoreductase
   Nicotinamide adenine dinucleotide phosphate - reduced + H+, proton + Dihydrogeranylgeranyl diphosphate => Nicotinamide adenine dinucleotide phosphate + Tetrahydrogeranylgeranyl diphosphate  (chloroplast)
   Genes: ATBur_0_1G24340
   Note: Imported from aragem model, gpr from Uniprot

9. phytyl-diphosphate:NADP+ oxidoreductase
   Nicotinamide adenine dinucleotide phosphate - reduced + Tetrahydrogeranylgeranyl diphosphate => Nicotinamide adenine dinucleotide phosphate + 2 H+, proton + [PR010401] Phytyl_diphosphate  (chloroplast)
   Genes: ATBur_0_1G24340
   Note: Imported from aragem model, gpr from Uniprot

10. dihydrogeranylgeranyl-diphosphate:NADP+ oxidoreductase
   Nicotinamide adenine dinucleotide phosphate - reduced + 4 H+, proton + Geranylgeranyl_diphosphate => Nicotinamide adenine dinucleotide phosphate + Dihydrogeranylgeranyl diphosphate  (chloroplast)
   Genes: ATBur_0_1G31890
   Note: Imported from aragem model, gpr from Uniprot

11. tetrahydrogeranylgeranyl-diphosphate:NADP+ oxidoreductase
   Nicotinamide adenine dinucleotide phosphate - reduced + H+, proton + Dihydrogeranylgeranyl diphosphate => Nicotinamide adenine dinucleotide phosphate + Tetrahydrogeranylgeranyl diphosphate  (chloroplast)
   Genes: ATBur_0_1G31890
   Note: Imported from aragem model, gpr from Uniprot

12. phytyl-diphosphate:NADP+ oxidoreductase
   Nicotinamide adenine dinucleotide phosphate - reduced + Tetrahydrogeranylgeranyl diphosphate => Nicotinamide adenine dinucleotide phosphate + 2 H+, proton + [PR010401] Phytyl_diphosphate  (chloroplast)
   Genes: ATBur_0_1G31890
   Note: Imported from aragem model, gpr from Uniprot

13. dihydrogeranylgeranyl-diphosphate:NADP+ oxidoreductase
   Nicotinamide adenine dinucleotide phosphate - reduced + 4 H+, proton + Geranylgeranyl_diphosphate => Nicotinamide adenine dinucleotide phosphate + Dihydrogeranylgeranyl diphosphate  (chloroplast)
   Genes: ATBur_0_1G31920
   Note: Imported from aragem model, gpr from Uniprot

14. tetrahydrogeranylgeranyl-diphosphate:NADP+ oxidoreductase
   Nicotinamide adenine dinucleotide phosphate - reduced + H+, proton + Dihydrogeranylgeranyl diphosphate => Nicotinamide adenine dinucleotide phosphate + Tetrahydrogeranylgeranyl diphosphate  (chloroplast)
   Genes: ATBur_0_1G31920
   Note: Imported from aragem model, gpr from Uniprot

15. phytyl-diphosphate:NADP+ oxidoreductase
   Nicotinamide adenine dinucleotide phosphate - reduced + Tetrahydrogeranylgeranyl diphosphate => Nicotinamide adenine dinucleotide phosphate + 2 H+, proton + [PR010401] Phytyl_diphosphate  (chloroplast)
   Genes: ATBur_0_1G31920
   Note: Imported from aragem model, gpr from Uniprot

16. dihydrogeranylgeranyl-diphosphate:NADP+ oxidoreductase
   Nicotinamide adenine dinucleotide phosphate - reduced + 4 H+, proton + Geranylgeranyl_diphosphate => Nicotinamide adenine dinucleotide phosphate + Dihydrogeranylgeranyl diphosphate  (chloroplast)
   Genes: ATBur_0_1G66610
   Note: Imported from aragem model, gpr from Uniprot

17. tetrahydrogeranylgeranyl-diphosphate:NADP+ oxidoreductase
   Nicotinamide adenine dinucleotide phosphate - reduced + H+, proton + Dihydrogeranylgeranyl diphosphate => Nicotinamide adenine dinucleotide phosphate + Tetrahydrogeranylgeranyl diphosphate  (chloroplast)
   Genes: ATBur_0_1G66610
   Note: Imported from aragem model, gpr from Uniprot

18. phytyl-diphosphate:NADP+ oxidoreductase
   Nicotinamide adenine dinucleotide phosphate - reduced + Tetrahydrogeranylgeranyl diphosphate => Nicotinamide adenine dinucleotide phosphate + 2 H+, proton + [PR010401] Phytyl_diphosphate  (chloroplast)
   Genes: ATBur_0_1G66610
   Note: Imported from aragem model, gpr from Uniprot

19. dihydrogeranylgeranyl-diphosphate:NADP+ oxidoreductase
   Nicotinamide adenine dinucleotide phosphate - reduced + 4 H+, proton + Geranylgeranyl_diphosphate => Nicotinamide adenine dinucleotide phosphate + Dihydrogeranylgeranyl diphosphate  (chloroplast)
   Genes: ATBur_0_2G13710
   Note: Imported from aragem model, gpr from Uniprot

20. tetrahydrogeranylgeranyl-diphosphate:NADP+ oxidoreductase
   Nicotinamide adenine dinucleotide phosphate - reduced + H+, proton + Dihydrogeranylgeranyl diphosphate => Nicotinamide adenine dinucleotide phosphate + Tetrahydrogeranylgeranyl diphosphate  (chloroplast)
   Genes: ATBur_0_2G13710
   Note: Imported from aragem model, gpr from Uniprot

21. phytyl-diphosphate:NADP+ oxidoreductase
   Nicotinamide adenine dinucleotide phosphate - reduced + Tetrahydrogeranylgeranyl diphosphate => Nicotinamide adenine dinucleotide phosphate + 2 H+, proton + [PR010401] Phytyl_diphosphate  (chloroplast)
   Genes: ATBur_0_2G13710
   Note: Imported from aragem model, gpr from Uniprot

22. dihydrogeranylgeranyl-diphosphate:NADP+ oxidoreductase
   Nicotinamide adenine dinucleotide phosphate - reduced + 4 H+, proton + Geranylgeranyl_diphosphate => Nicotinamide adenine dinucleotide phosphate + Dihydrogeranylgeranyl diphosphate  (chloroplast)
   Genes: ATBur_0_3G27050
   Note: Imported from aragem model, gpr from Uniprot

23. tetrahydrogeranylgeranyl-diphosphate:NADP+ oxidoreductase
   Nicotinamide adenine dinucleotide phosphate - reduced + H+, proton + Dihydrogeranylgeranyl diphosphate => Nicotinamide adenine dinucleotide phosphate + Tetrahydrogeranylgeranyl diphosphate  (chloroplast)
   Genes: ATBur_0_3G27050
   Note: Imported from aragem model, gpr from Uniprot

24. phytyl-diphosphate:NADP+ oxidoreductase
   Nicotinamide adenine dinucleotide phosphate - reduced + Tetrahydrogeranylgeranyl diphosphate => Nicotinamide adenine dinucleotide phosphate + 2 H+, proton + [PR010401] Phytyl_diphosphate  (chloroplast)
   Genes: ATBur_0_3G27050
   Note: Imported from aragem model, gpr from Uniprot

25. dihydrogeranylgeranyl-diphosphate:NADP+ oxidoreductase
   Nicotinamide adenine dinucleotide phosphate - reduced + 4 H+, proton + Geranylgeranyl_diphosphate => Nicotinamide adenine dinucleotide phosphate + Dihydrogeranylgeranyl diphosphate  (chloroplast)
   Genes: ATBur_0_4G34580
   Note: Imported from aragem model, gpr from Uniprot

26. tetrahydrogeranylgeranyl-diphosphate:NADP+ oxidoreductase
   Nicotinamide adenine dinucleotide phosphate - reduced + H+, proton + Dihydrogeranylgeranyl diphosphate => Nicotinamide adenine dinucleotide phosphate + Tetrahydrogeranylgeranyl diphosphate  (chloroplast)
   Genes: ATBur_0_4G34580
   Note: Imported from aragem model, gpr from Uniprot

27. phytyl-diphosphate:NADP+ oxidoreductase
   Nicotinamide adenine dinucleotide phosphate - reduced + Tetrahydrogeranylgeranyl diphosphate => Nicotinamide adenine dinucleotide phosphate + 2 H+, proton + [PR010401] Phytyl_diphosphate  (chloroplast)
   Genes: ATBur_0_4G34580
   Note: Imported from aragem model, gpr from Uniprot

28. dihydrogeranylgeranyl-diphosphate:NADP+ oxidoreductase
   Nicotinamide adenine dinucleotide phosphate - reduced + 4 H+, proton + Geranylgeranyl_diphosphate => Nicotinamide adenine dinucleotide phosphate + Dihydrogeranylgeranyl diphosphate  (chloroplast)
   Genes: ATBur_0_5G26340
   Note: Imported from aragem model, gpr from Uniprot

29. tetrahydrogeranylgeranyl-diphosphate:NADP+ oxidoreductase
   Nicotinamide adenine dinucleotide phosphate - reduced + H+, proton + Dihydrogeranylgeranyl diphosphate => Nicotinamide adenine dinucleotide phosphate + Tetrahydrogeranylgeranyl diphosphate  (chloroplast)
   Genes: ATBur_0_5G26340
   Note: Imported from aragem model, gpr from Uniprot

30. phytyl-diphosphate:NADP+ oxidoreductase
   Nicotinamide adenine dinucleotide phosphate - reduced + Tetrahydrogeranylgeranyl diphosphate => Nicotinamide adenine dinucleotide phosphate + 2 H+, proton + [PR010401] Phytyl_diphosphate  (chloroplast)
   Genes: ATBur_0_5G26340
   Note: Imported from aragem model, gpr from Uniprot

Genes: ATBur_0_1G12530, ATBur_0_5G53030, ATBur_0_1G24340, ATBur_0_1G31890, ATBur_0_1G31920, ATBur_0_1G66610, ATBur_0_2G13710, ATBur_0_3G27050, ATBur_0_4G34580, ATBur_0_5G26340